Metabolic pathways - Streptomyces atratus (part 8 of 9)
KEGG pathway sata01100
Organism: Streptomyces atratus (Prokaryotes > Bacteria > Actinomycetota > Streptomyces)
The steps and any description are KEGG's general ones. This genome's genes are matched to them by orthology.
Only part of this genome's gene assignments is listed here.

Further reactions
- (Indol-3-yl)acetamide <=> Indole-3-acetate. (Indol-3-yl)acetamide + H2O <=> Indole-3-acetate + Ammonia (R03096, EC 3.5.1.4). Catalysed by amidase: C5746_00480, C5746_05005, C5746_34045, C5746_34415, C5746_37180, C5746_38945, C5746_42755.
- L-Formylkynurenine <=> Formylanthranilate. L-Formylkynurenine + H2O <=> Formylanthranilate + L-Alanine (R03936, EC 3.7.1.3). Catalysed by kynureninase: kynU.
- Anthranilate <=> L-Kynurenine. L-Kynurenine + H2O <=> Anthranilate + L-Alanine (R00987, EC 3.7.1.3). Catalysed by kynureninase: kynU.
- 3-Hydroxyanthranilate <=> Cinnavalininate. 2 3-Hydroxyanthranilate + 4 Oxygen <=> Cinnavalininate + 2 Superoxide + 2 Hydrogen peroxide + 2 H+ (R02670, EC 1.11.1.6). Catalysed by catalase: C5746_26770, C5746_27600, C5746_33425.
- Nicotinate D-ribonucleotide <=> Nicotinate. Nicotinate D-ribonucleotide + Diphosphate + ADP + Orthophosphate <=> Nicotinate + 5-Phospho-alpha-D-ribose 1-diphosphate + ATP + H2O + H+ (R01724, EC 6.3.4.21). Catalysed by nicotinate phosphoribosyltransferase: C5746_15815.
- Nicotinate <=> Nicotinamide. Nicotinamide + H2O <=> Nicotinate + Ammonia (R01268, EC 3.5.1.19). Catalysed by nicotinamidase/pyrazinamidase: C5746_01920, C5746_15820.
- Nicotinate D-ribonucleotide <=> Deamino-NAD+. Deamino-NAD+ + H2O <=> AMP + Nicotinate D-ribonucleotide (R03004, EC 3.6.1.22). Catalysed by NAD+ diphosphatase: C5746_27465.
- Nicotinate D-ribonucleotide <=> Nicotinate D-ribonucleoside. Nicotinate D-ribonucleotide + H2O <=> Nicotinate D-ribonucleoside + Orthophosphate (R03346, EC 3.1.3.5). Catalysed by 5'-nucleotidase: C5746_09030; 5'-nucleotidase: C5746_15355.
- Nicotinate D-ribonucleoside <=> Nicotinate. Nicotinate D-ribonucleoside + Orthophosphate <=> Nicotinate + alpha-D-Ribose 1-phosphate + H+ (R02295, EC 2.4.2.1). Catalysed by purine-nucleoside phosphorylase: C5746_25900.
- NAD+ <=> NADP+. ATP + NAD+ <=> ADP + NADP+ (R00104, EC 2.7.1.23). Catalysed by NAD+ kinase: C5746_09720, C5746_37745.
- NAD+ <=> Nicotinamide. NAD+ + Histone N6-acetyl-L-lysine + H2O <=> Nicotinamide + Histone-L-lysine + O-Acetyl-ADP-ribose + H+ (R10633, EC 2.3.1.286). Catalysed by NAD-dependent protein deacetylase/lipoamidase: C5746_34265.
- NAD+ <=> Nicotinamide. NAD+ + Protein N6-acetyl-L-lysine + H2O <=> Nicotinamide + Protein lysine + O-Acetyl-ADP-ribose + H+ (R10634, EC 2.3.1.286). Catalysed by NAD-dependent protein deacetylase/lipoamidase: C5746_34265.
- dGDP <=> dGTP. dGTP + Pyruvate <=> dGDP + Phosphoenolpyruvate (R01858, EC 2.7.1.40). Catalysed by pyruvate kinase: pyk.
- dGDP <=> dGMP. ATP + dGMP <=> ADP + dGDP (R02090, EC 2.7.4.8). Catalysed by guanylate kinase: C5746_07830, C5746_34925.
- dCDP <=> dCMP. ATP + dCMP <=> ADP + dCDP (R01665, EC 2.7.4.25). Catalysed by CMP/dCMP kinase: C5746_09585.
- Links Enzyme N6-(lipoyl)lysine + 4-Methyl-2-oxopentanoate and [Dihydrolipoyllysine-residue (2-methylpropanoyl)transferase] S-(3-methylbutanoyl)dihydrolipoyllysine. 4-Methyl-2-oxopentanoate + Enzyme N6-(lipoyl)lysine <=> [Dihydrolipoyllysine-residue (2-methylpropanoyl)transferase] S-(3-methylbutanoyl)dihydrolipoyllysine + CO2 (R01702, EC 1.2.4.4). Catalysed by 2-oxoisovalerate dehydrogenase E1 component subunit alpha: pdhA; 2-oxoisovalerate dehydrogenase E1 component subunit beta: C5746_20420, C5746_20510.
- L-Alanine <=> Pyruvate. L-Alanine + NAD+ + H2O <=> Pyruvate + Ammonia + NADH + H+ (R00396, EC 1.4.1.1). Catalysed by alanine dehydrogenase: ald (C5746_09665).
- L-Alanine <=> D-Alanine (R00401, EC 5.1.1.1). Catalysed by alanine racemase: C5746_25015.
- Formate <=> CO2. Formate + NAD+ <=> H+ + CO2 + NADH (R00519, EC 1.17.1.9). Catalysed by formate dehydrogenase subunit gamma: C5746_08980.
- L-Citrulline <=> L-Arginine. L-Arginine + H2O <=> L-Citrulline + Ammonia (R00552, EC 3.5.3.6). Catalysed by arginine deiminase: C5746_31675.
- N(omega)-Hydroxyarginine <=> Nitric oxide. 2 N(omega)-Hydroxyarginine + Reduced flavodoxin + 2 Oxygen <=> 2 L-Citrulline + 2 Nitric oxide + Oxidized flavodoxin + 2 H2O (R11713, EC 1.14.14.47). Catalysed by nitric-oxide synthase, bacterial: C5746_05230.
- 4-Guanidinobutanamide <=> 4-Guanidinobutanoate. 4-Guanidinobutanamide + H2O <=> 4-Guanidinobutanoate + Ammonia (R03180, EC 3.5.1.4). Catalysed by amidase: C5746_00480, C5746_05005, C5746_34045, C5746_34415, C5746_37180, C5746_38945, C5746_42755.
- L-Arginine <=> N(omega)-Hydroxyarginine. 2 L-Arginine + 2 Reduced flavodoxin + 2 Oxygen <=> 2 N(omega)-Hydroxyarginine + 2 Oxidized flavodoxin + 2 H2O (R11712, EC 1.14.14.47). Catalysed by nitric-oxide synthase, bacterial: C5746_05230.
- L-Citrulline <=> L-Arginine. 2 L-Arginine + 3 Reduced flavodoxin + 4 Oxygen <=> 2 L-Citrulline + 2 Nitric oxide + 3 Oxidized flavodoxin + 4 H2O (R11711, EC 1.14.14.47). Catalysed by nitric-oxide synthase, bacterial: C5746_05230.
- Indole <=> L-Tryptophan. L-Serine + Indole <=> L-Tryptophan + H2O (R00674, EC 4.2.1.20). Catalysed by tryptophan synthase alpha chain: C5746_11160; tryptophan synthase beta chain: trpB; tryptophan synthase beta chain: C5746_38460.
- Pyridoxal phosphate <=> Pyridoxamine phosphate. Pyridoxamine phosphate + H2O + Oxygen <=> Pyridoxal phosphate + Ammonia + Hydrogen peroxide (R00277, EC 1.4.3.5). Catalysed by pyridoxamine 5'-phosphate oxidase: pdxH, C5746_23980.
- D-Gluconic acid <=> D-Glucono-1,5-lactone. D-Glucono-1,5-lactone + H2O <=> D-Gluconic acid (R01519, EC 3.1.1.17). Catalysed by gluconolactonase: C5746_38055.
- D-Glucono-1,5-lactone <=> beta-D-Glucose. beta-D-Glucose + NAD+ <=> D-Glucono-1,5-lactone + NADH + H+ (R01520, EC 1.1.1.47). Catalysed by glucose 1-dehydrogenase: C5746_07555.
- D-Glucono-1,5-lactone <=> beta-D-Glucose. beta-D-Glucose + NADP+ <=> D-Glucono-1,5-lactone + NADPH + H+ (R01521, EC 1.1.1.47). Catalysed by glucose 1-dehydrogenase: C5746_07555.
- D-Gluconic acid <=> 6-Phospho-D-gluconate. ATP + D-Gluconic acid <=> ADP + 6-Phospho-D-gluconate (R01737, EC 2.7.1.12). Catalysed by gluconokinase: C5746_08970.
- 2-Dehydro-3-deoxy-D-gluconate <=> (4S)-4,6-Dihydroxy-2,5-dioxohexanoate. 2-Dehydro-3-deoxy-D-gluconate + NAD+ <=> (4S)-4,6-Dihydroxy-2,5-dioxohexanoate + NADH + H+ (R01542, EC 1.1.1.127). Catalysed by 2-dehydro-3-deoxy-D-gluconate 5-dehydrogenase: C5746_07680.
- O-Phospho-L-serine <=> L-Cysteine. O-Phospho-L-serine + Hydrogen sulfide <=> L-Cysteine + Orthophosphate (R07274, EC 2.5.1.47). Catalysed by cysteine synthase: C5746_05360.
- O-Phospho-L-serine <=> S-Sulfo-L-cysteine. O-Phospho-L-serine + Thiosulfate <=> S-Sulfo-L-cysteine + Orthophosphate (R12092, EC 2.8.5.1). Catalysed by S-sulfo-L-cysteine synthase (3-phospho-L-serine-dependent): C5746_34085.
- Tryptamine <=> Indole-3-acetaldehyde. Tryptamine + H2O + Oxygen <=> Indole-3-acetaldehyde + Ammonia + Hydrogen peroxide (R02173, EC 1.4.3.4). Catalysed by monoamine oxidase: C5746_13340.
- 3-[(3aS,4S,7aS)-7a-Methyl-1,5-dioxo-octahydro-1H-inden-4-yl]propanoate <=> 3-[(3aS,4S,7aS)-7a-Methyl-1,5-dioxo-octahydro-1H-inden-4-yl]propanoyl-CoA. ATP + 3-[(3aS,4S,7aS)-7a-Methyl-1,5-dioxo-octahydro-1H-inden-4-yl]propanoate + CoA <=> AMP + Diphosphate + 3-[(3aS,4S,7aS)-7a-Methyl-1,5-dioxo-octahydro-1H-inden-4-yl]propanoyl-CoA (R10769, EC 6.2.1.41). Catalysed by HIP---CoA ligase: C5746_24045.
- Thymine <=> Thymidine. Thymidine + Orthophosphate <=> Thymine + 2-Deoxy-D-ribose 1-phosphate (R01570, EC 2.4.2.4). Catalysed by thymidine phosphorylase: C5746_25735.
- Thymidine <=> dTMP. ATP + Thymidine <=> ADP + dTMP (R01567, EC 2.7.1.21). Catalysed by thymidine kinase: C5746_31010.
- Thymidine <=> dTMP. dTMP + H2O <=> Thymidine + Orthophosphate (R01569, EC 3.1.3.5). Catalysed by 5'-nucleotidase: C5746_09030; 5'-nucleotidase: C5746_15355.
- 7,8-Diaminononanoate <=> 8-Amino-7-(carboxyamino)nonanoate. 7,8-Diaminononanoate + CO2 <=> 8-Amino-7-(carboxyamino)nonanoate (R12933, EC 6.3.3.3). Catalysed by dethiobiotin synthetase: C5746_06705.
- 3-Hydroxypimeloyl-CoA <=> 3-Oxopimeloyl-CoA. 3-Hydroxypimeloyl-CoA + NAD+ <=> 3-Oxopimeloyl-CoA + NADH + H+ (R05305, EC 1.1.1.35). Catalysed by 3-hydroxyacyl-CoA dehydrogenase / enoyl-CoA hydratase / 3-hydroxybutyryl-CoA epimerase: C5746_35665.
- 3-Oxopimeloyl-CoA <=> Glutaryl-CoA. 3-Oxopimeloyl-CoA + CoA <=> Glutaryl-CoA + Acetyl-CoA (R05586, EC 2.3.1.16). Catalysed by acetyl-CoA acyltransferase: C5746_12660, C5746_32300.
- Biotin <=> Biotinyl-5'-AMP. ATP + Biotin <=> Diphosphate + Biotinyl-5'-AMP (R01074, EC 6.3.4.15). Catalysed by BirA family transcriptional regulator, biotin operon repressor / biotin---[acetyl-CoA-carboxylase] ligase: C5746_25950.
- Biotinyl-5'-AMP <=> Holo-[carboxylase]. Biotinyl-5'-AMP + Apo-[carboxylase] <=> AMP + Holo-[carboxylase] (R05145, EC 6.3.4.15). Catalysed by BirA family transcriptional regulator, biotin operon repressor / biotin---[acetyl-CoA-carboxylase] ligase: C5746_25950.
- Urea <=> HCO3-. Urea + 2 H2O <=> HCO3- + 2 Ammonia (R13420, EC 3.5.1.5). Catalysed by urease subunit alpha: C5746_06390, C5746_18185, C5746_29370; urease subunit beta: C5746_06395; urease subunit gamma: C5746_06400; urease subunit gamma/beta: C5746_18190, ureA (C5746_29365).
- HCO3- <=> CO2. HCO3- + H+ <=> CO2 + H2O (R10092, EC 4.2.1.1). Catalysed by carbonic anhydrase: C5746_01940, C5746_11465, C5746_19195, C5746_26895.
- alpha-Maltose 1-phosphate <=> Amylose. alpha-Maltose 1-phosphate + Amylose(n) <=> Orthophosphate + Amylose(n+2) (R09994, EC 2.4.99.16). Catalysed by starch synthase (maltosyl-transferring): C5746_28825.
- Starch <=> Dextrin. Starch <=> Dextrin + Maltose (R02112, EC 3.2.1.1). Catalysed by alpha-amylase: C5746_12170; maltose alpha-D-glucosyltransferase / alpha-amylase: treS (C5746_28820).
- Maltodextrin <=> Maltose. Maltodextrin + H2O <=> Maltose (R11262, EC 3.2.1.1). Catalysed by alpha-amylase: C5746_12170; maltose alpha-D-glucosyltransferase / alpha-amylase: treS.
- Maltose <=> D-Glucose. Maltose + H2O <=> 2 D-Glucose (R00028, EC 3.2.1.20). Catalysed by alpha-glucosidase: C5746_07375, C5746_12180, C5746_29325.
- Maltose <=> alpha,alpha-Trehalose (R01557, EC 5.4.99.16). Catalysed by maltose alpha-D-glucosyltransferase / alpha-amylase: treS.
- Maltose <=> D-Glucose. Amylose + n D-Glucose <=> n Maltose (R05196, EC 2.4.1.25). Catalysed by 4-alpha-glucanotransferase: malQ.
- Maltose <=> alpha-Maltose 1-phosphate. ATP + Maltose <=> ADP + alpha-Maltose 1-phosphate (R09945, EC 2.7.1.175). Catalysed by maltokinase: C5746_28815.
- 4a-Hydroxytetrahydrobiopterin <=> Dihydrobiopterin. 4a-Hydroxytetrahydrobiopterin <=> Dihydrobiopterin + H2O (R04734, EC 4.2.1.96). Catalysed by 4a-hydroxytetrahydrobiopterin dehydratase: C5746_34625.
- Naringenin 7-O-beta-D-glucoside <=> Naringin. Naringin + H2O <=> Naringenin 7-O-beta-D-glucoside + beta-L-Rhamnose (R13064, EC 3.2.1.40). Catalysed by alpha-L-rhamnosidase: C5746_06280.
- Naringenin <=> Naringenin 7-O-beta-D-glucoside. Naringenin 7-O-beta-D-glucoside + H2O <=> Naringenin + beta-D-Glucose (R13081, EC 3.2.1.21). Catalysed by beta-glucosidase: C5746_13330; beta-glucosidase: C5746_15130, C5746_26975, C5746_32730, C5746_39075.
- Tyramine <=> 4-Hydroxyphenylacetaldehyde. Tyramine + H2O + Oxygen <=> 4-Hydroxyphenylacetaldehyde + Ammonia + Hydrogen peroxide (R02382, EC 1.4.3.4). Catalysed by monoamine oxidase: C5746_13340.
- L-2,4-Diaminobutanoate <=> 1,3-Diaminopropane. L-2,4-Diaminobutanoate <=> 1,3-Diaminopropane + CO2 (R07650, EC 4.1.1.86). Catalysed by L-2,4-diaminobutyrate decarboxylase: C5746_10960, C5746_15060.
- Ectoine <=> 5-Hydroxyectoine. Ectoine + 2-Oxoglutarate + Oxygen <=> 5-Hydroxyectoine + Succinate + CO2 (R08050, EC 1.14.11.55). Catalysed by ectoine hydroxylase: thpD (C5746_10230).
- (S)-4-Hydroxymandelonitrile <=> Dhurrin. Dhurrin + H2O <=> (S)-4-Hydroxymandelonitrile + beta-D-Glucose (R10035, EC 3.2.1.21). Catalysed by beta-glucosidase: C5746_13330; beta-glucosidase: C5746_15130, C5746_26975, C5746_32730, C5746_39075.
- Reduced FMN <=> FMN. Reduced FMN + NADP+ <=> FMN + NADPH + H+ (R05706, EC 1.5.1.38). Catalysed by FMN reductase: C5746_20190, C5746_31380, C5746_33850.
- Reduced FMN <=> Prenylated FMNH2. Dimethylallyl phosphate + Reduced FMN <=> Prenylated FMNH2 + Orthophosphate (R11225, EC 2.5.1.129). Catalysed by flavin prenyltransferase: C5746_00500, C5746_18150, C5746_42735.
- S-(Hydroxymethyl)glutathione <=> S-Formylglutathione. S-(Hydroxymethyl)glutathione + NAD+ <=> S-Formylglutathione + NADH + H+ (R06983, EC 1.1.1.284). Catalysed by S-(hydroxymethyl)glutathione dehydrogenase / alcohol dehydrogenase: C5746_09160, C5746_12605.
- (GalNAc)2 (GlcA)1 (S)2 <=> DWA-2. G12336 + H2O <=> DWA-2 + N-Acetylgalactosamine 4-sulfate (R07825, EC 3.2.1.35). Catalysed by hyaluronoglucosaminidase: C5746_14385, C5746_37420, C5746_39255.
- D-Galacturonate <=> D-Galactaro-1,5-lactone. D-Galacturonate + NAD+ <=> D-Galactaro-1,5-lactone + NADH + H+ (R10841, EC 1.1.1.203). Catalysed by uronate dehydrogenase: C5746_10350, C5746_41815.
- Dopamine <=> 3,4-Dihydroxyphenylacetaldehyde. Dopamine + H2O + Oxygen <=> 3,4-Dihydroxyphenylacetaldehyde + Ammonia + Hydrogen peroxide (R04300, EC 1.4.3.4). Catalysed by monoamine oxidase: C5746_13340.
- 3-Methoxytyramine <=> 3-Methoxy-4-hydroxyphenylacetaldehyde. 3-Methoxytyramine + H2O + Oxygen <=> 3-Methoxy-4-hydroxyphenylacetaldehyde + Hydrogen peroxide + Ammonia (R04890, EC 1.4.3.4). Catalysed by monoamine oxidase: C5746_13340.
- 5-Oxoproline <=> L-Glutamate. ATP + 5-Oxoproline + 2 H2O <=> ADP + Orthophosphate + L-Glutamate (R00251, EC 3.5.2.9). Catalysed by 5-oxoprolinase (ATP-hydrolysing): C5746_07445.
- Propanoate <=> Propanoyl-CoA. ATP + Propanoate + CoA <=> ADP + Orthophosphate + Propanoyl-CoA (R00920, EC 6.2.1.13). Catalysed by acetate---CoA ligase (ADP-forming): C5746_23920.
- Propanoate <=> Propanoyl-CoA. ATP + Propanoate + CoA <=> AMP + Diphosphate + Propanoyl-CoA (R00925, EC 6.2.1.1). Catalysed by acetyl-CoA synthetase: acs, C5746_33385.
- Propanoate <=> Propanoyl phosphate. ATP + Propanoate <=> ADP + Propanoyl phosphate (R01353, EC 2.7.2.1). Catalysed by acetate kinase: C5746_28695.
- D-Tagatose 6-phosphate <=> D-Tagatose 1,6-bisphosphate. D-Tagatose 6-phosphate + ATP <=> D-Tagatose 1,6-bisphosphate + ADP (R03236, EC 2.7.1.11). Catalysed by ATP-dependent phosphofructokinase / diphosphate-dependent phosphofructokinase: C5746_06245, C5746_11615, C5746_28705.
- myo-Inositol 4-phosphate <=> myo-Inositol. myo-Inositol 4-phosphate + H2O <=> myo-Inositol + Orthophosphate (R01186, EC 3.1.3.25). Catalysed by myo-inositol-1(or 4)-monophosphatase: C5746_31155, C5746_38765.
- Glycerone <=> Glycerone phosphate. Phosphoenolpyruvate + Glycerone <=> Pyruvate + Glycerone phosphate (R01012, EC 2.7.1.121). Catalysed by phosphoenolpyruvate---glycerone phosphotransferase subunit DhaK: dhaK (C5746_03540); phosphoenolpyruvate---glycerone phosphotransferase subunit DhaL: dhaL (C5746_03545); phosphoenolpyruvate---glycerone phosphotransferase subunit DhaM: C5746_03550.
- Agmatine <=> N-Carbamoylputrescine. Agmatine + H2O <=> N-Carbamoylputrescine + Ammonia (R01416, EC 3.5.3.12). Catalysed by agmatine deiminase: C5746_06420, C5746_29375.
- 4-Aminobutyraldehyde <=> 4-Aminobutanoate. 4-Aminobutyraldehyde + NADP+ + H2O <=> 4-Aminobutanoate + NADPH + H+ (R01986, EC 1.2.1.3). Catalysed by aldehyde dehydrogenase (NAD+): C5746_07770, C5746_09165, C5746_12870, C5746_18990, C5746_25845.
- 4-Aminobutyraldehyde <=> 4-Aminobutanoate. 4-Aminobutyraldehyde + NAD+ + H2O <=> 4-Aminobutanoate + NADH + H+ (R02549, EC 1.2.1.3). Catalysed by aldehyde dehydrogenase (NAD+): C5746_07770, C5746_09165, C5746_12870, C5746_18990, C5746_25845.
- Putrescine <=> N-Acetylputrescine. Acetyl-CoA + Putrescine <=> CoA + N-Acetylputrescine (R01154, EC 2.3.1.57). Catalysed by diamine N-acetyltransferase: C5746_15610, C5746_28330.
- Putrescine <=> 4-Aminobutyraldehyde. Putrescine + 2-Oxoglutarate <=> 4-Aminobutyraldehyde + L-Glutamate (R01155, EC 2.6.1.82). Catalysed by putrescine aminotransferase: C5746_14670.
- L-Noradrenaline <=> 3,4-Dihydroxymandelaldehyde. L-Noradrenaline + H2O + Oxygen <=> 3,4-Dihydroxymandelaldehyde + Ammonia + Hydrogen peroxide (R02532, EC 1.4.3.4). Catalysed by monoamine oxidase: C5746_13340.
- 3,4-Dihydroxymandelaldehyde <=> L-Adrenaline. L-Adrenaline + H2O + Oxygen <=> 3,4-Dihydroxymandelaldehyde + Methylamine + Hydrogen peroxide (R02919, EC 1.4.3.4). Catalysed by monoamine oxidase: C5746_13340.
- L-Metanephrine <=> 3-Methoxy-4-hydroxyphenylglycolaldehyde. L-Metanephrine + H2O + Oxygen <=> 3-Methoxy-4-hydroxyphenylglycolaldehyde + Hydrogen peroxide + Methylamine (R04894, EC 1.4.3.4). Catalysed by monoamine oxidase: C5746_13340.
- 3,4-Dihydroxymandelaldehyde <=> 3,4-Dihydroxyphenylethyleneglycol. 3,4-Dihydroxyphenylethyleneglycol + NAD+ <=> 3,4-Dihydroxymandelaldehyde + NADH + H+ (R04880, EC 1.1.1.1). Catalysed by alcohol dehydrogenase: C5746_04345, C5746_28850; S-(hydroxymethyl)glutathione dehydrogenase / alcohol dehydrogenase: C5746_09160, C5746_12605; alcohol dehydrogenase, propanol-preferring: C5746_03600, C5746_34305, C5746_36655.
- L-Normetanephrine <=> 3-Methoxy-4-hydroxyphenylglycolaldehyde. L-Normetanephrine + H2O + Oxygen <=> 3-Methoxy-4-hydroxyphenylglycolaldehyde + Ammonia + Hydrogen peroxide (R04893, EC 1.4.3.4). Catalysed by monoamine oxidase: C5746_13340.
- Creatinine <=> N-Methylhydantoin. Creatinine + H2O <=> N-Methylhydantoin + Ammonia (R02922, EC 3.5.4.21). Catalysed by cytosine/creatinine deaminase: C5746_24545; cytosine/creatinine deaminase: C5746_18205.
- L-Glutamate 5-semialdehyde <=> L-Glutamate. L-Glutamate 5-semialdehyde + NAD+ + H2O <=> L-Glutamate + NADH + H+ (R00245, EC 1.2.1.88). Catalysed by 1-pyrroline-5-carboxylate dehydrogenase: pruA.
- Parapyruvate <=> Pyruvate. Parapyruvate <=> 2 Pyruvate (R00008, EC 4.1.3.17). Catalysed by 4-hydroxy-4-methyl-2-oxoglutarate aldolase: C5746_32155.
- D-Galactose <=> D-Tagatose (R13545, EC 5.3.1.4). Catalysed by L-arabinose isomerase: C5746_41030.
- Raffinose <=> Sucrose. Raffinose + H2O <=> D-Galactose + Sucrose (R01103, EC 3.2.1.22). Catalysed by alpha-galactosidase: C5746_00320, C5746_05560, C5746_35900, C5746_42090, C5746_42915.
- Melibiose <=> D-Glucose. Melibiose + H2O <=> D-Galactose + D-Glucose (R01101, EC 3.2.1.22). Catalysed by alpha-galactosidase: C5746_00320, C5746_05560, C5746_35900, C5746_42090, C5746_42915.
- D-Gal alpha 1->6D-Gal alpha 1->6D-Glucose <=> D-Galactose. D-Gal alpha 1->6D-Gal alpha 1->6D-Glucose + H2O <=> D-Galactose + Melibiose (R05549, EC 3.2.1.22). Catalysed by alpha-galactosidase: C5746_00320, C5746_05560, C5746_35900, C5746_42090, C5746_42915.
- Raffinose <=> Stachyose. Stachyose + H2O <=> Raffinose + D-Galactose (R03634, EC 3.2.1.22). Catalysed by alpha-galactosidase: C5746_00320, C5746_05560, C5746_35900, C5746_42090, C5746_42915.
- sn-Glycerol 3-phosphate <=> Glycerol. sn-Glycerol 3-phosphate + H2O <=> Glycerol + Orthophosphate (R00841, EC 3.1.3.21). Catalysed by glycerol-1-phosphatase: C5746_09745.
- sn-Glycerol 3-phosphate <=> Glycerone phosphate. sn-Glycerol 3-phosphate + NAD+ <=> Glycerone phosphate + NADH + H+ (R00842, EC 1.1.1.94). Catalysed by glycerol-3-phosphate dehydrogenase (NAD(P)+): C5746_29660.
- sn-Glycerol 3-phosphate <=> Glycerone phosphate. sn-Glycerol 3-phosphate + NADP+ <=> Glycerone phosphate + NADPH + H+ (R00844, EC 1.1.1.94). Catalysed by glycerol-3-phosphate dehydrogenase (NAD(P)+): C5746_29660.
- sn-Glycerol 3-phosphate <=> Glycerol. ATP + Glycerol <=> ADP + sn-Glycerol 3-phosphate (R00847, EC 2.7.1.30). Catalysed by glycerol kinase: glpK (C5746_08800), C5746_33270, glpK (C5746_37655).
- sn-Glycerol 3-phosphate <=> Glycerone phosphate. sn-Glycerol 3-phosphate + FAD <=> Glycerone phosphate + FADH2 (R00848, EC 1.1.5.3). Catalysed by glycerol-3-phosphate dehydrogenase: C5746_08805, C5746_24325, C5746_25210, C5746_33265.
- Acylglycerone phosphate <=> O-Alkylglycerone phosphate. Acylglycerone phosphate + Long-chain alcohol <=> O-Alkylglycerone phosphate + Long-chain acid anion (R04311, EC 2.5.1.26). Catalysed by alkyldihydroxyacetonephosphate synthase: C5746_33260.
- 1,2-Diacyl-sn-glycerol <=> Phosphatidate. ATP + 1,2-Diacyl-sn-glycerol <=> ADP + Phosphatidate (R02240, EC 2.7.1.107). Catalysed by diacylglycerol kinase (ATP): C5746_08650.
- N-Acetyl-D-glucosamine 6-phosphate <=> D-Glucosamine 6-phosphate. N-Acetyl-D-glucosamine 6-phosphate + H2O <=> D-Glucosamine 6-phosphate + Acetate (R02059, EC 3.5.1.25). Catalysed by N-acetylglucosamine-6-phosphate deacetylase: nagA (C5746_22860).
- N-Acetyl-D-glucosamine 6-phosphate <=> N-Acetylmuramic acid 6-phosphate. (R)-Lactate + N-Acetyl-D-glucosamine 6-phosphate <=> N-Acetylmuramic acid 6-phosphate + H2O (R08555, EC 4.2.1.126). Catalysed by N-acetylmuramic acid 6-phosphate etherase: murQ (C5746_23050).
- 1-Aminocyclopropane-1-carboxylate <=> 2-Oxobutanoate. 1-Aminocyclopropane-1-carboxylate + H2O <=> 2-Oxobutanoate + Ammonia (R00997, EC 3.5.99.7). Catalysed by 1-aminocyclopropane-1-carboxylate deaminase: C5746_27790, C5746_31275.
- Lactosylceramide <=> Globotriaosylceramide. H2O + Globotriaosylceramide <=> D-Galactose + Lactosylceramide (R05961, EC 3.2.1.22). Catalysed by alpha-galactosidase: C5746_00320, C5746_05560, C5746_35900, C5746_42090, C5746_42915.
- Globotriaosylceramide <=> Globoside. H2O + Globoside <=> N-Acetyl-D-galactosamine + Globotriaosylceramide (R05963, EC 3.2.1.52). Catalysed by hexosaminidase: C5746_11975, C5746_15080, C5746_16115, C5746_25565.
- GM3 <=> GM2. GM2 + H2O <=> GM3 + N-Acetyl-D-galactosamine (R06004, EC 3.2.1.52). Catalysed by hexosaminidase: C5746_11975, C5746_15080, C5746_16115, C5746_25565.
- CDP-diacylglycerol <=> Phosphatidylglycerophosphate. CDP-diacylglycerol + sn-Glycerol 3-phosphate <=> CMP + Phosphatidylglycerophosphate (R01801, EC 2.7.8.5). Catalysed by CDP-diacylglycerol---glycerol-3-phosphate 3-phosphatidyltransferase: C5746_08075, C5746_29340, pgsA (C5746_30565).
- CDP-diacylglycerol + Phosphatidylglycerol <=> Cardiolipin. Phosphatidylglycerol + CDP-diacylglycerol <=> Cardiolipin + CMP (R02030, EC 2.7.8.41). Catalysed by cardiolipin synthase (CMP-forming): C5746_07330.
- D-Glucose 6-phosphate <=> D-Glucose. ATP + D-Glucose <=> ADP + D-Glucose 6-phosphate (R00299, EC 2.7.1.2). Catalysed by glucokinase: C5746_04740, C5746_05565, C5746_11655, C5746_22865, C5746_33710.
- D-Glucose 6-phosphate <=> D-Fructose 6-phosphate (R00771, EC 5.3.1.9). Catalysed by glucose-6-phosphate isomerase: C5746_10555, C5746_38005.
- D-Glucose 6-phosphate <=> 1D-myo-Inositol 3-phosphate (R07324, EC 5.5.1.4). Catalysed by myo-inositol-1-phosphate synthase: C5746_20885, C5746_34795.
- D-Ornithine <=> D-Arginine. D-Arginine + H2O <=> D-Ornithine + Urea (R02458, EC 3.5.3.10). Catalysed by guanidinobutyrase / D-arginase: speB (C5746_14915).
- Lactosylceramide sulfate <=> Gangliotriaosylceramide-II3 sulfate. Gangliotriaosylceramide-II3 sulfate + H2O <=> Lactosylceramide sulfate + N-Acetyl-D-galactosamine (R12963, EC 3.2.1.52). Catalysed by hexosaminidase: C5746_11975, C5746_15080, C5746_16115, C5746_25565.
- Glutathione <=> Cys-Gly. Glutathione + H2O <=> Cys-Gly + L-Glutamate (R00494, EC 3.4.19.13). Catalysed by gamma-glutamyltranspeptidase / glutathione hydrolase: ggt (C5746_33955), C5746_34185.
- Cys-Gly <=> Glycine + L-Cysteine. Cys-Gly + H2O <=> L-Cysteine + Glycine (R00899, EC 3.4.11.1, 3.4.11.2). Catalysed by leucyl aminopeptidase: C5746_11915; aminopeptidase N: pepN (C5746_10965), pepN (C5746_14320), pepN (C5746_14350).
- Glutathione <=> (5-L-Glutamyl)-L-amino acid. Glutathione + L-Amino acid <=> Cys-Gly + (5-L-Glutamyl)-L-amino acid (R01262, EC 2.3.2.2). Catalysed by gamma-glutamyltranspeptidase / glutathione hydrolase: ggt, C5746_34185.
- R-S-Glutathione <=> R-S-Cysteinylglycine. R-S-Glutathione + H2O <=> R-S-Cysteinylglycine + L-Glutamate (R03916, EC 2.3.2.2). Catalysed by gamma-glutamyltranspeptidase / glutathione hydrolase: ggt, C5746_34185.
- R-S-Cysteinylglycine <=> S-Substituted L-cysteine. R-S-Cysteinylglycine + H2O <=> S-Substituted L-cysteine + Glycine (R04951, EC 3.4.11.1, 3.4.11.2). Catalysed by leucyl aminopeptidase: C5746_11915; aminopeptidase N: pepN.
- Glutathione disulfide <=> Glutathione. Hydrogen peroxide + 2 Glutathione <=> Glutathione disulfide + 2 H2O (R00274, EC 1.11.1.9). Catalysed by glutathione peroxidase: C5746_06215.
- L-Fuculose 1-phosphate <=> Glycerone phosphate. L-Fuculose 1-phosphate <=> Glycerone phosphate + (S)-Lactaldehyde (R02262, EC 4.1.2.17). Catalysed by L-fuculose-phosphate aldolase: C5746_10115.
- L-Fucose <=> L-Fucono-1,5-lactone. L-Fucose + NAD+ <=> L-Fucono-1,5-lactone + NADH + H+ (R08926, EC 1.1.1.122). Catalysed by D-threo-aldose 1-dehydrogenase: C5746_00880, C5746_36855, C5746_42360.
- L-Fucono-1,5-lactone <=> L-Fuconate. L-Fucono-1,5-lactone + H2O <=> L-Fuconate (R10689, EC 3.1.1.120). Catalysed by L-fucono-1,5-lactonase: C5746_36865.
- Nitroalkane <=> Nitrite. Ethylnitronate + Oxygen + Reduced FMN <=> Acetaldehyde + Nitrite + FMN + H2O (R00025, EC 1.13.12.16). Catalysed by nitronate monooxygenase: C5746_13750, C5746_42050.
- Peptide <=> L-Proline. Peptide + H2O <=> L-Proline + Peptide (R00135, EC 3.4.11.5). Catalysed by proline iminopeptidase: pip (C5746_23315), C5746_33350.
- 4-Carboxy-4-hydroxy-2-oxoadipate <=> Oxaloacetate. 4-Carboxy-4-hydroxy-2-oxoadipate <=> Oxaloacetate + Pyruvate (R00350, EC 4.1.3.17). Catalysed by 4-hydroxy-4-methyl-2-oxoglutarate aldolase: C5746_32155.
- 4-Hydroxy-2-oxoglutarate <=> Glyoxylate. 4-Hydroxy-2-oxoglutarate <=> Pyruvate + Glyoxylate (R00470, EC 4.1.3.42). Catalysed by 2-dehydro-3-deoxyphosphogluconate aldolase / (4S)-4-hydroxy-2-oxoglutarate aldolase: C5746_12570.
- L-Asparagine <=> L-Aspartate. ATP + L-Aspartate + L-Glutamine + H2O <=> AMP + Diphosphate + L-Asparagine + L-Glutamate (R00578, EC 6.3.5.4). Catalysed by asparagine synthase (glutamine-hydrolysing): C5746_02270, asnB (C5746_34510).
- ITP <=> IMP. ITP + H2O <=> IMP + Diphosphate (R00720, EC 3.6.1.66). Catalysed by XTP/dITP diphosphohydrolase: rdgB.
- ITP <=> IDP. ATP + IDP <=> ADP + ITP (R00722, EC 2.7.4.6). Catalysed by nucleoside-diphosphate kinase: C5746_14055.
- Ethanol <=> Acetaldehyde. Ethanol + NAD+ <=> Acetaldehyde + NADH + H+ (R00754, EC 1.1.1.1). Catalysed by alcohol dehydrogenase: C5746_04345, C5746_28850; S-(hydroxymethyl)glutathione dehydrogenase / alcohol dehydrogenase: C5746_09160, C5746_12605; alcohol dehydrogenase, propanol-preferring: C5746_03600, C5746_34305, C5746_36655.
- Dolichyl phosphate D-mannose <=> GDP-mannose + Dolichyl phosphate. GDP-mannose + Dolichyl phosphate <=> GDP + Dolichyl phosphate D-mannose (R01009, EC 2.4.1.83). Catalysed by dolichol-phosphate mannosyltransferase: C5746_07505, C5746_19955.
- D-Ribose <=> D-Ribose 5-phosphate. ATP + D-Ribose <=> ADP + D-Ribose 5-phosphate (R01051, EC 2.7.1.15). Catalysed by ribokinase: C5746_04460, rbsK (C5746_11135), C5746_34870.
- 5-Methylcytosine <=> Thymine. 5-Methylcytosine + H2O <=> Thymine + Ammonia (R01411, EC 3.5.4.1). Catalysed by cytosine/creatinine deaminase: C5746_24545; cytosine/creatinine deaminase: C5746_18205.
- D-Xylose <=> D-Xylulose (R01432, EC 5.3.1.5). Catalysed by xylose isomerase: xylA.
- D-Xylose <=> Xylitol. Xylitol + Oxygen <=> D-Xylose + Hydrogen peroxide (R07152, EC 1.1.3.41). Catalysed by alditol oxidase: C5746_03840.
- Cob(I)alamin <=> Cobamide coenzyme. ATP + Cob(I)alamin <=> Triphosphate + Cobamide coenzyme (R01492, EC 2.5.1.17). Catalysed by cob(I)alamin adenosyltransferase: C5746_28485; cob(I)alamin adenosyltransferase: cobO.
- Deoxycytidine <=> dCMP. dCMP + H2O <=> Deoxycytidine + Orthophosphate (R01664, EC 3.1.3.5). Catalysed by 5'-nucleotidase: C5746_09030; 5'-nucleotidase: C5746_15355.
- Pyridoxal <=> Pyridoxine. Pyridoxine + NADP+ <=> Pyridoxal + NADPH + H+ (R01708, EC 1.1.1.65). Catalysed by pyridoxine 4-dehydrogenase: C5746_15555, C5746_22505, C5746_32835.
- Pyridoxal <=> Pyridoxamine. Pyridoxamine + H2O + Oxygen <=> Pyridoxal + Ammonia + Hydrogen peroxide (R01710, EC 1.4.3.5). Catalysed by pyridoxamine 5'-phosphate oxidase: pdxH, C5746_23980.
- Pyridoxal <=> Pyridoxine. Pyridoxine + Oxygen <=> Pyridoxal + Hydrogen peroxide (R01711, EC 1.4.3.5). Catalysed by pyridoxamine 5'-phosphate oxidase: pdxH, C5746_23980.
- (R)-S-Lactoylglutathione <=> (R)-Lactate. (R)-S-Lactoylglutathione + H2O <=> Glutathione + (R)-Lactate (R01736, EC 3.1.2.6). Catalysed by hydroxyacylglutathione hydrolase: C5746_01850, C5746_07990, C5746_38600.
- O-Acetyl-L-homoserine <=> L-Homocysteine. O-Acetyl-L-homoserine + Thiosulfate + Thioredoxin + H+ <=> L-Homocysteine + Sulfite + Thioredoxin disulfide + Acetate (R02026). Catalysed by cystathionine gamma-synthase: C5746_26225.
- Imidazole-4-acetaldehyde <=> Imidazole-4-acetate. Imidazole-4-acetaldehyde + NAD+ + H2O <=> Imidazole-4-acetate + NADH + H+ (R04065, EC 1.2.1.3). Catalysed by aldehyde dehydrogenase (NAD+): C5746_07770, C5746_09165, C5746_12870, C5746_18990, C5746_25845.
- N-Methylhistamine <=> Methylimidazole acetaldehyde. N-Methylhistamine + H2O + Oxygen <=> Methylimidazole acetaldehyde + Ammonia + Hydrogen peroxide (R04674, EC 1.4.3.4). Catalysed by monoamine oxidase: C5746_13340.
